One subsystem of Sinorhizobium_meliloti_1021_SEED_model (Unsaif/metabolic_modelling_advancements), a genome-scale metabolic model of Sinorhizobium meliloti 1021: 13 reactions and 11 genes.
The model file names no subsystems; reactions are grouped by the subsystem or pathway that their identifiers have in BiGG, VMH, KEGG or MetaCyc, so a group may be only a fragment of its pathway.

reaction | equation | compartment | EC | gene rule | PMID
ATP:pyridoxal 5'-phosphotransferase | Pyridoxal + ATP <=> Pyridoxal phosphate + ADP | cytosol | 2.7.1.35 | smc04084 | -
ATP:pyridoxal 5'-phosphotransferase | ATP + PM <=> Pyridoxamine phosphate + ADP | cytosol | 2.7.1.35 | smc04084 | -
Pyridoxamine-5'-phosphate:oxygen oxidoreductase (deaminating) | H2O + Pyridoxamine phosphate + O2 => Pyridoxal phosphate + NH3 + H2O2 | cytosol | 1.4.3.5 | smc00069 | -
ATP:pyridoxal 5'-phosphotransferase | ATP + Pyridoxol <=> ADP + Pyridoxine phosphate | cytosol | 2.7.1.35 | smc04084 | -
Pyridoxine 5-phosphate:oxygen oxidoreductase (deaminating) | O2 + Pyridoxine phosphate => Pyridoxal phosphate + H2O2 | cytosol | 1.4.3.5 | smc00069 | -
O-Phospho-4-hydroxy-L-threonine phospho-lyase (adding water) | H2O + 4 Phosphonooxy threonine => 4 Hydroxy L threonine + H + Phosphate | cytosol | 4.2.3.1 | sma0485 or smc00077 | -
D-erythrose 4-phosphate:NAD+ oxidoreductase | D Erythrose4 phosphate + H2O + NAD => 2 H + NADH + 4 Phosphoerythronate | cytosol | 1.2.1.72 | smc03979 | -
4-phospho-D-erythronate:NAD+ 2-oxidoreductase | NAD + 4 Phosphoerythronate <=> NADH + H + 2 Oxo 3 hydroxy 4 phosphobutanoate | cytosol | 1.1.1.290 | sma2137 | -
O-Phospho-4-hydroxy-L-threonine:2-oxoglutarate aminotransferase | 4 Phosphonooxy threonine + 2 Oxoglutarate <=> 2 Oxo 3 hydroxy 4 phosphobutanoate + L Glutamate | cytosol | 2.6.1.52 | smc00640 | -
NAD-dependent threonine 4-phosphate dehydrogenase | NAD + 4 Phosphonooxy threonine <=> H + 2-Amino-3-oxo-4-phosphonooxybutyrate + NADH | cytosol | 1.1.1.262 | smb20772 or smb20146 or smc00580 | -
rxn05116 | H + 2-Amino-3-oxo-4-phosphonooxybutyrate => CO2 + 3-Amino-2-oxopropyl phosphate | cytosol | - | none (spontaneous) | -
pyridoxine 5'-phosphate synthase | 1 deoxy D xylulose5 phosphate + 3-Amino-2-oxopropyl phosphate => 2 H + 2 H2O + Phosphate + Pyridoxine phosphate | cytosol | 2.6.99.2 | smc01407 | -
rxn05144 | D Ribulose5 phosphate + Glyceraldehyde3 phosphate + L Glutamine => 2 H + Pyridoxal phosphate + Phosphate + 3 H2O + L Glutamate | cytosol | - | smc01407 | -

Subsystem: Vitamin B6 metabolism